Sterol Biosynthesis in Yarrowia lipolytica CLIB122
Subsystem of 12918_2018_542_MOESM2_ESM (PNNL-CompBio/Yarrowia-Modeling), a genome-scale metabolic model of Yarrowia lipolytica CLIB122. It holds 29 reactions and 22 genes.

- 2 NADP+ + Coenzyme_A + R Mevalonate <-> 2 H + 2 Nicotinamide adenine dinucleotide phosphate reduced + Hydroxymethylglutaryl_CoA in the cytoplasm. Hydroxymethylglutaryl CoA reductase (EC 1.1.1.34), encoded by YALI0E04807g.
- H + Coenzyme_A + Hydroxymethylglutaryl_CoA <-> H2O + Acetyl_CoA + Acetoacetyl_CoA in the cytoplasm. Hydroxymethylglutaryl CoA synthase (EC 2.3.3.10), encoded by YALI0F30481g.
- H + Coenzyme_A + Hydroxymethylglutaryl_CoA <-> H2O + Acetyl_CoA + Acetoacetyl_CoA in the mitochondrion. Hydroxymethylglutaryl CoA synthase mitochondrial (EC 2.3.3.10), encoded by YALI0F30481g.
- H + Nicotinamide adenine dinucleotide phosphate reduced + Ergosta 5 7 22 24 28 tetraen 3beta ol -> NADP+ + Ergosterol in the endoplasmic_reticulum. C s24 sterol reductase endoplamic reticular (EC 1.3.1.71), encoded by YALI0D19206g.
- ATP + R Mevalonate -> H + ADP + R 5 Phosphomevalonate in the cytoplasm. mevalonate kinase atp (EC 2.7.1.36), encoded by YALI0B16038g.
- ATP + R 5 Phosphomevalonate -> ADP + R 5 Diphosphomevalonate in the cytoplasm. phosphomevalonate kinase (EC 2.7.4.2), encoded by YALI0E06193g.
- ATP + R 5 Diphosphomevalonate -> Phosphate + ADP + CO2 + Isopentenyl_diphosphate in the cytoplasm. diphosphomevalonate decarboxylase (EC 4.1.1.33), encoded by YALI0F05632g.
- Dimethylallyl_diphosphate + Isopentenyl_diphosphate -> Diphosphate + Geranyl_diphosphate in the cytoplasm. dimethylallyltranstransferase (EC 2.5.1.1), encoded by YALI0D17050g and YALI0E05753g.
- Isopentenyl_diphosphate + Geranyl_diphosphate -> Diphosphate + Farnesyl_diphosphate in the cytoplasm. geranyltranstransferase (EC 2.5.1.10), encoded by YALI0D17050g and YALI0E05753g.
- H + Nicotinamide adenine dinucleotide phosphate reduced + 2 Farnesyl_diphosphate -> NADP+ + 2 Diphosphate + Squalene in the cytoplasm. Squalene synthase (EC 2.5.1.21), encoded by YALI0A10076g.
- Isopentenyl_diphosphate <-> Dimethylallyl_diphosphate in the cytoplasm. isopentenyl diphosphate D isomerase (EC 5.3.3.2), encoded by YALI0F04015g.
- CTP + R Mevalonate -> H + CDP + R 5 Phosphomevalonate in the cytoplasm. mevalonate kinase ctp (EC 2.7.1.36), encoded by YALI0B16038g.
- GTP + R Mevalonate -> H + GDP + R 5 Phosphomevalonate in the cytoplasm. mevalonate kinase gtp (EC 2.7.1.36), encoded by YALI0B16038g.
- S Squalene 2 3 epoxide -> Lanosterol in the cytoplasm. lanosterol synthase (EC 5.4.99.7), encoded by YALI0F04378p.
- 2 H + 3 Nicotinamide adenine dinucleotide phosphate reduced + 3 O2 + Lanosterol -> 4 H2O + 3 NADP+ + Formate + 4 4 dimethylcholesta 8 14 24 trienol in the cytoplasm. cytochrome P450 lanosterol 14 alpha demethylase NADP, encoded by YALI0B05126G.
- H + Nicotinamide adenine dinucleotide phosphate reduced + 4 4 dimethylcholesta 8 14 24 trienol -> NADP+ + 4 4 dimethylzymosterol in the cytoplasm. C 14 sterol reductase, encoded by YALI0B23298g.
- 3 H + 3 Nicotinamide adenine dinucleotide phosphate reduced + 3 O2 + 4 4 dimethylzymosterol -> 4 H2O + 3 NADP+ + 4 Methylzymosterol intermediate 1 in the cytoplasm. C 4 sterol methyl oxidase 4 4 dimethylzymosterol, encoded by YALI0F11297g.
- NAD+ + 4 Methylzymosterol intermediate 1 -> H + CO2 + Nicotinamide adenine dinucleotide reduced + 4 Methylzymosterol intermediate 2 in the cytoplasm. C 3 sterol dehydrogenase 4 methylzymosterol (EC 5.3.3.1), encoded by YALI0C22165g.
- H + Nicotinamide adenine dinucleotide phosphate reduced + 4 Methylzymosterol intermediate 2 -> NADP+ + 4_methylzymosterol in the cytoplasm. C 3 sterol keto reductase 4 methylzymosterol (EC 1.1.1.270), encoded by YALI0B17644g.
- 3 H + 3 Nicotinamide adenine dinucleotide phosphate reduced + 3 O2 + 4_methylzymosterol -> 4 H2O + 3 NADP+ + zymosterol intermediate 1 in the cytoplasm. C 4 sterol methyl oxidase 4 methylzymosterol, encoded by YALI0F11297g.
- NAD+ + zymosterol intermediate 1 -> H + CO2 + Nicotinamide adenine dinucleotide reduced + zymosterol intermediate 2 in the cytoplasm. C 3 sterol dehydrogenase zymosterol (EC 5.3.3.1), encoded by YALI0C22165g.
- H + Nicotinamide adenine dinucleotide phosphate reduced + zymosterol intermediate 2 -> NADP+ + zymosterol in the cytoplasm. C 3 sterol keto reductase zymosterol, encoded by YALI0B17644g.
- O2 + S Adenosyl L methionine + zymosterol -> 2 H2O + H + S Adenosyl L homocysteine + Ergosta 5 7 22 24 28 tetraen 3beta ol in the cytoplasm. cholestenol delta isomerase lumped reaction (EC 5.3.3.5), no gene assigned.
- S Adenosyl L methionine + zymosterol -> H + S Adenosyl L homocysteine + fecosterol in the cytoplasm. S adenosyl methionine delta 24 sterol c methyltransferase (EC 2.1.1.41), encoded by YALI0F08701g.
- fecosterol -> episterol in the cytoplasm. C 8 sterol isomerase, encoded by YALI0E32065g.
- H + Nicotinamide adenine dinucleotide phosphate reduced + O2 + episterol -> 2 H2O + NADP+ + ergosta 5 7 24 28 trienol in the cytoplasm. C 5 sterol desaturase, encoded by YALI0D20878g.
- H + Nicotinamide adenine dinucleotide phosphate reduced + O2 + ergosta 5 7 24 28 trienol -> 2 H2O + NADP+ + Ergosta 5 7 22 24 28 tetraen 3beta ol in the cytoplasm. C 22 sterol desaturase NADP, encoded by YALI0A18062g.
- UTP + R Mevalonate -> H + UDP + R 5 Phosphomevalonate in the cytoplasm. mevalonate kinase utp (EC 2.7.1.36), encoded by YALI0B16038g.
- H + Nicotinamide adenine dinucleotide phosphate reduced + O2 + Squalene -> NADP+ + H2O + S Squalene 2 3 epoxide in the endoplasmic_reticulum. Squalene epoxidase endoplasmic reticular NADP (EC 1.14.13.132, 1.14.14.17, 1.14.99.7), encoded by YALI0E15730g and YALI0D04422g.